Aminopropylcadaverine Biosynthesis (SMP0470631)

Organism: Bacteroides sp. 3_1_40A
Category: Metabolite Pathway / Metabolic
Propagated by homology from SMP0002053

Description
Aminopropylcadaverine, a polyamine, is the final product of aminopropylcadaverine biosynthesis pathway. Polyamines are involved in protein synthesis, DNA and RNA related processes, as well as the facilitation of cell stress resistance and membrane integrity; therefore polyamines are essential for cell growth. In this pathway, L-lysine is produced by lysine biosynthesis, then lysine decarboxylase will convert L-lysine into cadaverine. In the final step, spermidine synthase will catalyze cadaverine and decarboxy-SAM to aminopropylcadaverine as well as 5'-Methylthioadenosine.